One subsystem of Bacillota_E_sp_3 (MetabioinfomicsLab/Sanguineti_2025_code), a genome-scale metabolic model of an organism or community that the file does not name: 6 reactions and 4 genes.

- L-methylmalonyl-CoA <=> D-methylmalonyl-CoA in the cytosol. Methylmalonyl-CoA epimerase (EC 5.1.99.1), encoded by mca_mca_bin_173119_contig_127159_2128_374.
- H+ + D-methylmalonyl-CoA => CO2 + Propionyl-CoA in the cytosol. (S)-methylmalonyl-CoA carboxy-lyase (propanoyl-CoA-forming) (EC 4.1.1.41, 7.2.4.3), encoded by mca_mca_bin_173119_contig_171993_2549_4084 and mca_mca_bin_173119_contig_171993_5057_6100.
- ATP + H2CO3 + Propionyl-CoA => ADP + Phosphate + H+ + D-methylmalonyl-CoA in the cytosol. Propanoyl-CoA:carbon-dioxide ligase (ADP-forming) (EC 6.4.1.3), encoded by mca_mca_bin_173119_contig_171993_2534_4084.
- D-methylmalonyl-CoA [cytosol] + H+ [extracellular space] + Na+ [cytosol] => CO2 [cytosol] + Propionyl-CoA [cytosol] + Na+ [extracellular space]. S-methylmalonyl-CoA decarboxylase (sodium-transporting) (EC 4.1.1.41, 7.2.4.3), encoded by mca_mca_bin_173119_contig_171993_2549_4084 and mca_mca_bin_173119_contig_171993_5057_6100.
- ATP + 4 H+ + H2CO3 + Butyryl-CoA => ADP + Phosphate + Ethylmalonyl-CoA in the cytosol. butanoyl-CoA:carbon-dioxide ligase (ADP-forming) (EC 6.4.1.3), encoded by mca_mca_bin_173119_contig_171993_2534_4084.
- H+ + L-methylmalonyl-CoA => CO2 + Propionyl-CoA in the cytosol. methylmalonyl-CoA carboxy-lyase (EC 4.1.1.41, 7.2.4.3), encoded by mca_mca_bin_173119_contig_171993_2549_4084 and mca_mca_bin_173119_contig_171993_5057_6100.

Subsystem: seed.pwy130